Styrene degradation - Janthinobacterium sp. 17J80-10
KEGG pathway jaj00643
Organism: Janthinobacterium sp. 17J80-10 (Prokaryotes > Bacteria > Betaproteobacteria > Janthinobacterium)
Projected from a reference pathway through KEGG orthologs, so not all of it need apply to this organism.
Class: Metabolism > Xenobiotics biodegradation and metabolism

## Reactions
- 4-Maleylacetoacetate <=> 4-Fumarylacetoacetate (R03181, EC 5.2.1.2). Catalysed by maleylacetoacetate isomerase: maiA (EKL02_08315), maiA (EKL02_16390).
- 4-Fumarylacetoacetate => Fumarate + Acetoacetate. Acetoacetate + Fumarate <=> 4-Fumarylacetoacetate + H2O (R01364, EC 3.7.1.2). Catalysed by fumarylacetoacetase: fahA (EKL02_08310).
- Lactoyl-CoA => (S)-Lactate. Lactoyl-CoA + Acetate <=> (S)-Lactate + Acetyl-CoA (R05508, EC 2.8.3.1). Catalysed by propionate CoA-transferase: EKL02_13900.
- Acrylamide => Acrylic acid. Acrylic acid + Ammonia <=> Acrylamide + H2O (R05551, EC 3.5.1.4). Catalysed by amidase: EKL02_06890.
- 2-Phenylacetamide => Phenylacetic acid. 2-Phenylacetamide + H2O <=> Phenylacetic acid + Ammonia (R02540, EC 3.5.1.4). Catalysed by amidase: EKL02_06890.
